One subsystem of metaCycRxns (SysBioChalmers/RAVEN), a genome-scale metabolic model of an organism or community that the file does not name: 3 reactions.

1. amygdalin beta-glucosidase, EC 3.2.1.117
   (R)-Amygdalin + H2O -> (R)-Prunasin + D-Glucose

2. (R)-Prunasin beta-D-glucohydrolase, EC 3.2.1.118
   (R)-Prunasin + H2O -> Mandelonitrile + D-Glucose

3. Mandelonitrile benzaldehyde-lyase, EC 4.1.2.10
   Mandelonitrile -> Benzaldehyde + HCN

Subsystem: amygdalin and prunasin degradation